Acinetobacter_pittii_TG6411_SEED_model (opencobra/COBRA.papers): Peptidoglycan biosynthesis
Organism: Acinetobacter pittii TG6411
7 reactions and 10 genes.
The model file names no subsystems; reactions are grouped by the subsystem or pathway that their identifiers have in BiGG, VMH, KEGG or MetaCyc, so a group may be only a fragment of its pathway.

1. UDP N acetylmuramoyl L alanyl D glutamate L lysine gamma ligase ADP forming (rxn02009_c0), EC 6.3.2.7
   ATP + L-Lysine + UDP-N-acetylmuramoyl-L-alanyl-D-glutamate <-> ADP + Phosphate + H+ + UDP-N-acetylmuramoyl-L-alanyl-D-glutamyl-L-lysine  (cytosol_0)
   Genes: WP_017398661.1 or B801_RS0102105

2. Undecaprenyl-diphosphate phosphohydrolase (rxn03901_c0), EC 3.6.1.27
   H2O + Bactoprenyl diphosphate -> Phosphate + 2 H+ + Undecaprenylphosphate  (cytosol_0)
   Genes: WP_017399666.1 or WP_002116515.1 or B801_RS0115910

3. UDPMurAcoyl L Ala D gamma Glu L Lys D Ala D Ala undecaprenyl phosphate phospho N acetylmuramoyl pentapeptide transferase (rxn03903_c0), EC 2.7.8.13
   Undecaprenylphosphate + UDPMurAc(oyl-L-Ala-D-gamma-Glu-L-Lys-D-Ala-D-Ala) <-> UMP + MurAc(oyl-L-Ala-D-gamma-Glu-L-Lys-D-Ala-D-Ala)-diphospho- undecaprenol  (cytosol_0)
   Genes: B801_RS0118790 or WP_002116751.1

4. UDP N acetylmuramoyl L alanyl gamma D glutamyl meso 2 6 diaminopimeloyl D alanyl D alanine undecaprenyl phosphate phospho N acetylmuramoyl pentapeptide transferase (rxn03904_c0), EC 2.7.8.13
   Undecaprenylphosphate + UDP-N-acetylmuramoyl-L-alanyl-D-glutamyl-6-carboxy-L-lysyl-D-alanyl- D-alanine <-> UMP + Undecaprenyl-diphospho-N-acetylmuramoyl-L-alanyl-D-glutamyl-meso-2-6-diaminopimeloyl-D-alanyl-D-alanine  (cytosol_0)
   Genes: B801_RS0118790 or WP_002116751.1

5. UDP N acetyl D glucosamine undecaprenyl diphospho N acetylmuramoyl L alanyl gamma D glutamyl meso 2 6 diaminopimeloyl D alanyl D alanine 4 beta N acetylglucosaminlytransferase (rxn03408_c0), EC 2.4.1.227
   UDP-N-acetylglucosamine + Undecaprenyl-diphospho-N-acetylmuramoyl-L-alanyl-D-glutamyl-meso-2-6-diaminopimeloyl-D-alanyl-D-alanine <-> UDP + Undecaprenyl-diphospho-N-acetylmuramoyl--N-acetylglucosamine-L-ala-D-glu-meso-2-6-diaminopimeloyl-D-ala-D-ala  (cytosol_0)
   Genes: WP_005078668.1 or B801_RS0112765

6. UDP N acetyl D glucosamine N acetyl alpha D muramyloyl L Ala gamma D Glu L Lys D Ala D Ala diphosphoundecaprenol 4 beta N acetylglucosaminlytransferase (rxn03933_c0), EC 2.4.1.227
   UDP-N-acetylglucosamine + MurAc(oyl-L-Ala-D-gamma-Glu-L-Lys-D-Ala-D-Ala)-diphospho- undecaprenol <-> UDP + Undecaprenyl-diphospho-N-acetylmuramoyl-(N-acetylglucosamine)-L-alanyl-gamma-D-glutamyl-L-lysyl-D-alanyl-D-alanine  (cytosol_0)
   Genes: WP_005078668.1 or B801_RS0112765

7. Undecaprenyl diphospho N acetylmuramoyl N acetylglucosamine L alanyl gamma D glutamyl L lysyl D alanyl D alanine ammonia ligase ADP forming (rxn03407_c0), EC 6.3.5.-
   ATP + NH3 + Undecaprenyl-diphospho-N-acetylmuramoyl-(N-acetylglucosamine)-L-alanyl-gamma-D-glutamyl-L-lysyl-D-alanyl-D-alanine -> ADP + Phosphate + H+ + Undecaprenyl-diphospho-N-acetylmuramoyl-(N-acetylglucosamine)-L-alanyl-D-isoglutaminyl-L-lysyl-D-alanyl-D-alanine  (cytosol_0)
   Genes: B801_RS0101800

Genes: WP_005078668.1, B801_RS0112765, B801_RS0118790, WP_002116751.1, WP_017398661.1, B801_RS0102105, B801_RS0101800, WP_017399666.1, WP_002116515.1, B801_RS0115910